Lactobacillus reuteri JCM 1112 (Tjmoutinho/Lactobacillus): Histidine metabolism
Organism: Limosilactobacillus reuteri subsp. reuteri JCM 1112 = DSM 20016
5 reactions and 5 genes.
The model file names no subsystems; reactions are grouped by the subsystem or pathway that their identifiers have in BiGG, VMH, KEGG or MetaCyc, so a group may be only a fragment of its pathway.

- H2O + Anserine <=> beta-Alanine + 1-Methylhistidine in the cytosol. beta-Alanyl-N(pai)-methyl-L-histidine hydrolase (EC 3.4.13.20, 3.4.13.5), encoded by 557433_._4_._peg_._568.
- H2O + N-Formyl-L-aspartate <=> L-Aspartate + Formate in the cytosol. N-Formyl-L-aspartate amidohydrolase (EC 3.5.1.15, 3.5.1.8), encoded by 557433_._4_._peg_._160.
- L-Glutamate + Formamide => H2O + N-Formimino-L-glutamate in the cytosol. N-Formimino-L-glutamate formiminohydrolase (EC 3.5.3.8), encoded by 557433_._4_._peg_._147.
- L-Glutamate + 5-Formiminotetrahydrofolate <=> Tetrahydrofolate + N-Formimino-L-glutamate in the cytosol. 5-Formiminotetrahydrofolate:L-glutamate N-formiminotransferase (EC 2.1.2.5), encoded by 557433_._4_._peg_._1219.
- D-erythro-imidazol-glycerol-phosphate => H2O + imidazole acetol-phosphate in the cytosol. D-erythro-1-(Imidazol-4-yl)glycerol 3-phosphate hydro-lyase (EC 4.2.1.19), encoded by 557433_._4_._peg_._1608.

Genes: 557433_._4_._peg_._568, 557433_._4_._peg_._160, 557433_._4_._peg_._147, 557433_._4_._peg_._1608, 557433_._4_._peg_._1219